Path2Models BMID000000142677: Novobiocin biosynthesis
Organism: Methanoculleus bourgensis (strain ATCC 43281 / DSM 3045 / OCM 15 / MS2)
2 reactions and 4 genes.
The model assigns no subsystems; reactions are grouped by the KEGG pathway of their KEGG reaction, so a group may be only a fragment of its pathway. Arrows are two-way because the pipeline did not curate directions.

reaction | equation | compartment | EC | gene rule | PMID
L-tyrosine:2-oxoglutarate aminotransferase | 2-oxoglutarate + L-tyrosine zwitterion <=> 3-(4-hydroxyphenyl)pyruvate + L-glutamate | intracellular | 2.6.1.1, 2.6.1.5, 2.6.1.57, 2.6.1.9 | BN140_RS05850 [BN140_1176] or BN140_RS07450 [BN140_1492] or hisC [BN140_0483] | -
Prephenate:NAD+ oxidoreductase(decarboxylating) | prephenate + NAD(+) <=> NADH(2-) + CO(2) + 3-(4-hydroxyphenyl)pyruvate | intracellular | 1.3.1.12, 1.3.1.43, 1.3.1.52 | BN140_RS10150 [BN140_2038] | -